Pathway: Pyrimidine metabolism - Hydrogenobaculum sp. HO
KEGG pathway hho00240
Organism: Hydrogenobaculum sp. HO (Prokaryotes > Bacteria > Aquificota > Hydrogenobaculum)
The steps and any description are KEGG's general ones. This genome's genes are matched to them by orthology.
Class: Metabolism > Nucleotide metabolism

Pyrimidine deoxyribonucleotide biosynthesis, UDP => dTTP (module M00938, complete in this genome):
Step 1: UDP => dUDP. dUDP + Thioredoxin disulfide + H2O <=> Thioredoxin + UDP (R02018, EC 1.17.4.1). Catalysed by ribonucleoside-diphosphate reductase alpha chain: HydHO_1297; ribonucleoside-diphosphate reductase beta chain: HydHO_1216.
Step 2: dUDP <=> dUTP. ATP + dUDP <=> ADP + dUTP (R02331, EC 2.7.4.6). Catalysed by nucleoside-diphosphate kinase: HydHO_0964.
Step 3: dUTP => dUMP. dUTP + H2O <=> dUMP + Diphosphate (R02100, EC 3.6.1.23). Catalysed by dUTP diphosphatase: HydHO_0149.
Step 4: dUMP => dTMP. 5,10-Methylenetetrahydrofolate + dUMP + NADPH + H+ <=> Tetrahydrofolate + dTMP + NADP+ (R06613, EC 2.1.1.148). Catalysed by thymidylate synthase (FAD): HydHO_0497.
Step 5: dTMP => dTDP. ATP + dTMP <=> ADP + dTDP (R02094, EC 2.7.4.9). Catalysed by dTMP kinase: HydHO_0134.
Step 6: dTDP <=> dTTP. ATP + dTDP <=> ADP + dTTP (R02093, EC 2.7.4.6). Catalysed by nucleoside-diphosphate kinase: HydHO_0964.

Pyrimidine ribonucleotide biosynthesis, UMP => UDP/UTP,CDP/CTP (module M00052, complete in this genome):
Step 1: UMP <=> UDP. ATP + UMP <=> ADP + UDP (R00158, EC 2.7.4.22). Catalysed by uridylate kinase: HydHO_1263.
Step 2: UDP <=> UTP. ATP + UDP <=> ADP + UTP (R00156, EC 2.7.4.6). Catalysed by nucleoside-diphosphate kinase: HydHO_0964.
Step 3: UTP => CTP. ATP + UTP + Ammonia <=> ADP + Orthophosphate + CTP (R00571, EC 6.3.4.2). Catalysed by CTP synthase: HydHO_1515. Alternatively: ATP + UTP + L-Glutamine + H2O <=> ADP + Orthophosphate + CTP + L-Glutamate (R00573, EC 6.3.4.2). Catalysed by CTP synthase: HydHO_1515.
Step 4: CTP <=> CDP. ATP + CDP <=> ADP + CTP (R00570, EC 2.7.4.6). Catalysed by nucleoside-diphosphate kinase: HydHO_0964.

Deoxyribonucleotide biosynthesis, ADP/GDP/CDP/UDP => dATP/dGTP/dCTP/dUTP (module M00053, complete in this genome):
Step 1: ADP => dADP. dADP + Thioredoxin disulfide + H2O <=> Thioredoxin + ADP (R02017, EC 1.17.4.1). Catalysed by ribonucleoside-diphosphate reductase alpha chain: HydHO_1297; ribonucleoside-diphosphate reductase beta chain: HydHO_1216.
Step 2: dADP => dATP. ATP + dADP <=> ADP + dATP (R01137, EC 2.7.4.6). Catalysed by nucleoside-diphosphate kinase: HydHO_0964.
Step 3: New starting compound: GDP => dGDP. dGDP + Thioredoxin disulfide + H2O <=> GDP + Thioredoxin (R02019, EC 1.17.4.1). Catalysed by ribonucleoside-diphosphate reductase alpha chain: HydHO_1297; ribonucleoside-diphosphate reductase beta chain: HydHO_1216.
Step 4: dGDP => dGTP. ATP + dGDP <=> ADP + dGTP (R01857, EC 2.7.4.6). Catalysed by nucleoside-diphosphate kinase: HydHO_0964.
Step 5: New starting compound: CDP => dCDP. dCDP + Thioredoxin disulfide + H2O <=> Thioredoxin + CDP (R02024, EC 1.17.4.1). Catalysed by ribonucleoside-diphosphate reductase alpha chain: HydHO_1297; ribonucleoside-diphosphate reductase beta chain: HydHO_1216.
Step 6: dCDP <=> dCTP. ATP + dCDP <=> ADP + dCTP (R02326, EC 2.7.4.6). Catalysed by nucleoside-diphosphate kinase: HydHO_0964.
Step 7: New starting compound: UDP => dUDP. Reaction R02018 (HydHO_1297, HydHO_1216), as in step 1 of module M00938.
Step 8: dUDP <=> dUTP. Reaction R02331 (HydHO_0964), as in step 2 of module M00938.

De novo pyrimidine biosynthesis, glutamine (+ PRPP) => UMP (module M00051, partly present):
Step 1: L-Glutamine => Carbamoyl phosphate. 2 ATP + L-Glutamine + HCO3- + H2O <=> 2 ADP + Orthophosphate + L-Glutamate + Carbamoyl phosphate (R00575, EC 6.3.5.5). Catalysed by carbamoyl-phosphate synthase large subunit: HydHO_0542, HydHO_1106; carbamoyl-phosphate synthase small subunit: HydHO_0946.
Step 2: Carbamoyl phosphate => N-Carbamoyl-L-aspartate. Carbamoyl phosphate + L-Aspartate <=> Orthophosphate + N-Carbamoyl-L-aspartate (R01397, EC 2.1.3.2). Catalysed by aspartate carbamoyltransferase catalytic subunit: HydHO_0321.
Step 3: N-Carbamoyl-L-aspartate <=> (S)-Dihydroorotate. (S)-Dihydroorotate + H2O <=> N-Carbamoyl-L-aspartate (R01993, EC 3.5.2.3). Catalysed by dihydroorotase: HydHO_0811.
Step 4: (S)-Dihydroorotate <=> Orotate. (S)-Dihydroorotate + NAD+ <=> Orotate + H+ + NADH (R01869, EC 1.3.1.14). Catalysed by dihydroorotate dehydrogenase electron transfer subunit: HydHO_1526; dihydroorotate dehydrogenase (NAD+) catalytic subunit: HydHO_1233.
Step 5: Orotate + 5-Phospho-alpha-D-ribose 1-diphosphate <=> Orotidine 5'-phosphate. Orotidine 5'-phosphate + Diphosphate <=> Orotate + 5-Phospho-alpha-D-ribose 1-diphosphate (R01870, EC 2.4.2.10). Catalysed by orotate phosphoribosyltransferase: HydHO_0435.
Step 6: Orotidine 5'-phosphate => UMP. Orotidine 5'-phosphate <=> UMP + CO2 (R00965, EC 4.1.1.23). Catalysed by orotidine-5'-phosphate decarboxylase: HydHO_0415.

Further reactions:
dUMP => dUDP. ATP + dUMP <=> ADP + dUDP (R02098, EC 2.7.4.9). Catalysed by dTMP kinase: HydHO_0134.
CMP <=> CDP. ATP + CMP <=> ADP + CDP (R00512, EC 2.7.4.25). Catalysed by CMP/dCMP kinase: HydHO_1477.
dCMP <=> dCDP. ATP + dCMP <=> ADP + dCDP (R01665, EC 2.7.4.25). Catalysed by CMP/dCMP kinase: HydHO_1477.
2'-Deoxy-5-hydroxymethylcytidine-5'-diphosphate => 2'-Deoxy-5-hydroxymethylcytidine-5'-triphosphate. 2'-Deoxy-5-hydroxymethylcytidine-5'-diphosphate + ATP <=> 2'-Deoxy-5-hydroxymethylcytidine-5'-triphosphate + ADP (R00139, EC 2.7.4.6). Catalysed by nucleoside-diphosphate kinase: HydHO_0964.
dCTP => dUTP. dCTP + H2O <=> dUTP + Ammonia (R02325, EC 3.5.4.13). Catalysed by dCTP deaminase: HydHO_0549.
2',3'-Cyclic UMP => 3'-UMP. 2',3'-Cyclic UMP + H2O <=> 3'-UMP (R03538, EC 3.1.4.16). Catalysed by 2',3'-cyclic-nucleotide 2'-phosphodiesterase: HydHO_1443.
2',3'-Cyclic CMP => 3'-CMP. 2',3'-Cyclic CMP + H2O <=> 3'-CMP (R03929, EC 3.1.4.16). Catalysed by 2',3'-cyclic-nucleotide 2'-phosphodiesterase: HydHO_1443.

Modules complete in this genome:
Pyrimidine ribonucleotide biosynthesis, UMP => UDP/UTP,CDP/CTP (M00052)
Deoxyribonucleotide biosynthesis, ADP/GDP/CDP/UDP => dATP/dGTP/dCTP/dUTP (M00053)
Pyrimidine deoxyribonucleotide biosynthesis, UDP => dTTP (M00938)
